# Biosynthesis of amino acids - Bacillus sp. DU-106
KEGG pathway bacd01230
Organism: Bacillus sp. DU-106 (Prokaryotes > Bacteria > Bacilli > Bacillus)
Genes are placed on KEGG's reference pathway by orthology. The organism may not use every step.
Only part of this genome's gene assignments is listed here.
Class: Pathway map

## Cysteine biosynthesis, serine => cysteine (module M00021, complete in this genome)
(1) L-Serine => O-Acetyl-L-serine. L-Serine + Acetyl-CoA <=> O-Acetyl-L-serine + CoA (R00586, EC 2.3.1.30). Catalysed by serine O-acetyltransferase: cysE (C3Y97_00565).
(2) O-Acetyl-L-serine + Hydrogen sulfide => L-Cysteine. O-Acetyl-L-serine + Hydrogen sulfide <=> L-Cysteine + Acetate (R00897, EC 2.5.1.47). Catalysed by cysteine synthase: cysK (C3Y97_00390), cysK (C3Y97_09090).

## Further reactions
- Pyruvate => (S)-2-Acetolactate. (S)-2-Acetolactate + CO2 <=> 2 Pyruvate (R00226, EC 2.2.1.6). Catalysed by acetolactate synthase I/II/III large subunit: ilvB (C3Y97_07180).
- 2-Oxobutanoate => (S)-2-Aceto-2-hydroxybutanoate. Pyruvate + 2-Oxobutanoate <=> (S)-2-Aceto-2-hydroxybutanoate + CO2 (R08648, EC 2.2.1.6). Catalysed by acetolactate synthase I/II/III large subunit: ilvB.
- 2,3,4,5-Tetrahydrodipicolinate => N-Acetyl-L-2-amino-6-oxopimelate. 2,3,4,5-Tetrahydrodipicolinate + Acetyl-CoA + H2O <=> N-Acetyl-L-2-amino-6-oxopimelate + CoA (R04364, EC 2.3.1.89). Catalysed by tetrahydrodipicolinate N-acetyltransferase: dapD (C3Y97_20645).
- N-Acetyl-L-glutamate => N-Acetyl-L-glutamate 5-phosphate. ATP + N-Acetyl-L-glutamate <=> ADP + N-Acetyl-L-glutamate 5-phosphate (R02649, EC 2.7.2.8). Catalysed by acetylglutamate kinase: argB (C3Y97_21425).
- 3-Dehydroquinate => 3-Dehydroshikimate. 3-Dehydroquinate <=> 3-Dehydroshikimate + H2O (R03084, EC 4.2.1.10). Catalysed by 3-dehydroquinate dehydratase II: aroQ (C3Y97_21790).
- D-Glyceraldehyde 3-phosphate <=> 3-Phospho-D-glyceroyl phosphate. D-Glyceraldehyde 3-phosphate + Orthophosphate + NAD+ <=> 3-Phospho-D-glyceroyl phosphate + NADH + H+ (R01061, EC 1.2.1.12). Catalysed by glyceraldehyde 3-phosphate dehydrogenase (phosphorylating): gap (C3Y97_26570).
- 3-Phospho-D-glyceroyl phosphate <=> 3-Phospho-D-glycerate. ATP + 3-Phospho-D-glycerate <=> ADP + 3-Phospho-D-glyceroyl phosphate (R01512, EC 2.7.2.3). Catalysed by phosphoglycerate kinase: pgk (C3Y97_26565).
- Carbamoyl phosphate + L-Ornithine => L-Citrulline. Carbamoyl phosphate + L-Ornithine <=> Orthophosphate + L-Citrulline (R01398, EC 2.1.3.3). Catalysed by ornithine carbamoyltransferase: argF (C3Y97_02175), argF (C3Y97_21415).
- L-Arginine => L-Ornithine + Urea. L-Arginine + H2O <=> L-Ornithine + Urea (R00551, EC 3.5.3.1). Catalysed by arginase: rocF (C3Y97_00955).
- D-Fructose 6-phosphate <=> D-Fructose 1,6-bisphosphate. ATP + D-Fructose 6-phosphate <=> ADP + D-Fructose 1,6-bisphosphate (R00756, EC 2.7.1.11). Catalysed by 6-phosphofructokinase 1: pfkA (C3Y97_23870).
- (R)-2-Methylmalate => 2-Methylmaleate. (R)-2-Methylmalate <=> 2-Methylmaleate + H2O (R03896, EC 4.2.1.35). Catalysed by 3-isopropylmalate/(R)-2-methylmalate dehydratase small subunit: leuD (C3Y97_07210).
- 2-Methylmaleate => D-erythro-3-Methylmalate. 2-Methylmaleate + H2O <=> D-erythro-3-Methylmalate (R03898, EC 4.2.1.35). Catalysed by 3-isopropylmalate/(R)-2-methylmalate dehydratase small subunit: leuD.
- D-erythro-3-Methylmalate => 2-Oxobutanoate. 2-Oxobutanoate + CO2 + NADH + H+ <=> D-erythro-3-Methylmalate + NAD+ (R00994, EC 1.1.1.85). Catalysed by 3-isopropylmalate dehydrogenase: leuB (C3Y97_07200).
- 1-(5-Phospho-D-ribosyl)-ATP => Phosphoribosyl-AMP. 1-(5-Phospho-D-ribosyl)-ATP + H2O <=> Phosphoribosyl-AMP + Diphosphate (R04035, EC 3.6.1.31). Catalysed by phosphoribosyl-ATP pyrophosphohydrolase: hisE (C3Y97_07255).
- L-Aspartate 4-semialdehyde => L-2,4-Diaminobutanoate. L-Glutamate + L-Aspartate 4-semialdehyde <=> 2-Oxoglutarate + L-2,4-Diaminobutanoate (R06977, EC 2.6.1.76). Catalysed by diaminobutyrate-2-oxoglutarate transaminase: ectB (C3Y97_16400).
- Pyruvate => Oxaloacetate. ATP + Pyruvate + HCO3- <=> ADP + Orthophosphate + Oxaloacetate (R00344, EC 6.4.1.1). Catalysed by pyruvate carboxylase: pyc (C3Y97_20460).
- alpha-Isopropylmalate => (2R,3S)-3-Isopropylmalate. (2R,3S)-3-Isopropylmalate <=> alpha-Isopropylmalate (R10170, EC 4.2.1.33). Catalysed by 3-isopropylmalate/(R)-2-methylmalate dehydratase small subunit: leuD.
- (2R,3S)-3-Isopropylmalate => 4-Methyl-2-oxopentanoate. (2R,3S)-3-Isopropylmalate + NAD+ <=> 4-Methyl-2-oxopentanoate + CO2 + NADH + H+ (R10052, EC 1.1.1.85). Catalysed by 3-isopropylmalate dehydrogenase: leuB.
- L-Aspartate => L-Asparagine. ATP + L-Aspartate + L-Glutamine + H2O <=> AMP + Diphosphate + L-Asparagine + L-Glutamate (R00578, EC 6.3.5.4). Catalysed by asparagine synthase (glutamine-hydrolysing): asnB (C3Y97_05985), asnB (C3Y97_08720), asnB (C3Y97_11020).
- L-Glutamate => L-Glutamine. ATP + L-Glutamate + Ammonia <=> ADP + Orthophosphate + L-Glutamine (R00253, EC 6.3.1.2). Catalysed by glutamine synthetase: glnA (C3Y97_19230).
- O-Phospho-L-serine => L-Cysteine. O-Phospho-L-serine + Hydrogen sulfide <=> L-Cysteine + Orthophosphate (R07274, EC 2.5.1.47). Catalysed by cysteine synthase: cysK.
- L-Histidinol => L-Histidine. L-Histidinol + 2 NAD+ + H2O <=> L-Histidine + 2 NADH + 2 H+ (R01158, EC 1.1.1.23). Catalysed by histidinol dehydrogenase: hisD (C3Y97_07225).

## Modules complete in this genome
- Cysteine biosynthesis, serine => cysteine (M00021)
- Histidine biosynthesis, PRPP => histidine (M00026)
- Isoleucine biosynthesis, threonine => 2-oxobutanoate => isoleucine (M00570)
